One subsystem of Lactobacillus acidophilus La-14 (Tjmoutinho/Lactobacillus), a genome-scale metabolic model of Lactobacillus acidophilus: 4 reactions and 4 genes.
The model file names no subsystems; reactions are grouped by the subsystem or pathway that their identifiers have in BiGG, VMH, KEGG or MetaCyc, so a group may be only a fragment of its pathway.

- H+ + L-Tyrosine => CO2 + Tyramine in the cytosol. L-tyrosine carboxy-lyase (tyramine-forming) (EC 4.1.1.25, 4.1.1.28), encoded by 1314884_._3_._peg_._1048.
- H+ + L-Dopa <=> CO2 + Dopamine in the cytosol. 3,4-Dihydroxy-L-phenylalanine carboxy-lyase (EC 4.1.1.25, 4.1.1.28), encoded by 1314884_._3_._peg_._1048.
- O2 + 2 p-hydroxyphenylpyruvate <=> 2 CO2 + 2 4-Hydroxyphenylacetate in the cytosol. 4-Hydroxyphenylpyruvate:oxygen oxidoreductase (decarboxylating) (EC 1.2.3.13), encoded by 1314884_._3_._peg_._1897.
- NAD + 3,4-Dihydroxyphenylethyleneglycol <=> NADH + H+ + 3,4-Dihydroxymandelaldehyde in the cytosol. 3,4-Dihydroxyphenylethyleneglycol:NAD+ oxidoreductase (EC 1.1.1.1), encoded by 1314884_._3_._peg_._1070 or 1314884_._3_._peg_._447.

Subsystem: Tyrosine metabolism